Organism: Escherichia coli (strain K12 / MC4100 / BW2952)
Category: Metabolite Pathway / Metabolic
Propagated by homology from SMP0631135

Description
Phospholipids are membrane components in E. coli. The major phospholipids of E. coli are phosphatidylethanolamine, phosphatidylglycerol, and cardiolipin. All phospholipids contain sn-glycerol-3-phosphate esterified with fatty acids at the sn-1 and sn-2 positions. The reaction starts from a glycerone phosphate (dihydroxyacetone phosphate) produced in glycolysis. The glycerone phosphate is transformed into an sn-glycerol 3-phosphate (glycerol 3 phosphate) by NADPH-driven glycerol-3-phosphate dehydrogenase. sn-Glycerol 3-phosphate is transformed to a 1-acyl-sn-glycerol 3-phosphate (lysophosphatidic acid). This can be achieved by an sn-glycerol-3-phosphate acyltransferase that interacts either with a long-chain acyl-CoA or with an acyl-[acp]. The 1-acyl-sn-glycerol 3-phosphate is transformed into a 1,2-diacyl-sn-glycerol 3-phosphate (phosphatidic acid) through a 1-acylglycerol-3-phosphate O-acyltransferase. This compound is then converted into a CPD-diacylglycerol through a CTP phosphatidate cytididyltransferase. CPD-diacylglycerol can be transformed either into an L-1-phosphatidylserine or an L-1-phosphatidylglycerol-phosphate through a phosphatidylserine synthase or a phosphatidylglycerophosphate synthase, respectively. The L-1-phosphatidylserine transforms into L-1-phosphatidylethanolamine through a phosphatidylserine decarboxylase. On the other hand, L-1-phosphatidylglycerol-phosphate gets transformed into an L-1-phosphatidyl-glycerol through a phosphatidylglycerophosphatase. These 2 products combine to produce a cardiolipin and an ethanolamine. The L-1 phosphatidyl-glycerol can also interact with cardiolipin synthase resulting in a glycerol and a cardiolipin.

Pathway: Cardiolipin Biosynthesis CL(17:0cycw7/14:0(3-OH)/17:0cycw7/14:0(3-OH)) (SMP0669676)